Pantothenate and CoA biosynthesis in Saccharomyces cerevisiae
Subsystem of Saccharomyces cerevisiae-O-971.6200882588859 (SandraCastilloPriego/CarveFungi), a genome-scale metabolic model of Saccharomyces cerevisiae. It holds 8 reactions and 8 genes.
The model file names no subsystems; reactions are grouped by the subsystem or pathway that their identifiers have in BiGG, VMH, KEGG or MetaCyc, so a group may be only a fragment of its pathway.

1. (R)-Pantoate:NADP+ 2-oxidoreductase (1.1.1.169) (UF00062_C)
   2-dehydropantoate + H+ + NADPH(4-) → NADP(3-) + (R)-pantoate  (cytosol)
   Genes: NP_011930.1

2. 5.10-Methylenetetrahydrofolate:3-methyl-2-oxobutanoate hydroxymethyltransferase (2.1.2.11) (UF00853_M)
   3-methyl-2-oxobutanoate + H2O + (6R)-5,10-methylenetetrahydrofolate(2-) → 2-dehydropantoate + (6S)-5,6,7,8-tetrahydrofolate  (mitochondrion)
   Genes: NP_009735.3

3. pyruvate:pyruvate acetaldehydetransferase (decarboxylating) (2.2.1.6) (UF00868_M)
   2 pyruvate + 2 H+ → (S)-2-acetolactate + CO2  (mitochondrion)
   Genes: NP_013826.1

4. ATP:pantothenate 4'-phosphotransferase (2.7.1.33) (UF01331_C)
   ATP(4-) + (R)-pantothenate → (R)-4'-phosphonatopantothenate(3-) + ADP(3-) + H+  (cytosol)
   Genes: NP_010820.3

5. (R)-4'-phosphopantothenate:L-cysteine ligase (ATP-utilizing) (6.3.2.51) (UF02368_C)
   (R)-4'-phosphonatopantothenate(3-) + ATP(4-) + L-cysteine zwitterion → N-[(R)-4-phosphonatopantothenoyl]-L-cysteinate(3-) + AMP(2-) + H+ + diphosphate(3-)  (cytosol)
   Genes: NP_012183.2

6. N-[(R)-4'-Phosphopantothenoyl]-L-cysteine carboxy-lyase (4.1.1.36) (UF01895_C)
   N-[(R)-4-phosphonatopantothenoyl]-L-cysteinate(3-) + H+ → CO2 + D-pantetheine 4'-phosphate(2-)  (cytosol)
   Genes: NP_012835.1

7. ATP:pantetheine-4'-phosphate adenylyltransferase (2.7.7.3) (UF01475_C)
   ATP(4-) + H+ + D-pantetheine 4'-phosphate(2-) → 3'-dephospho-CoA(2-) + diphosphate(3-)  (cytosol)
   Genes: NP_011793.3

8. ATP:dephospho-CoA 3'-phosphotransferase (2.7.1.24) (UF01321_C)
   ATP(4-) + 3'-dephospho-CoA(2-) → ADP(3-) + coenzyme A(4-) + H+  (cytosol)
   Genes: NP_010482.3

Genes: NP_011930.1, NP_009735.3, NP_013826.1, NP_010482.3, NP_010820.3, NP_011793.3, NP_012835.1, NP_012183.2